AGORA2 Acinetobacter haemolyticus CIP 64 3: Nitrogen metabolism
Organism: Acinetobacter haemolyticus CIP 64 3
7 reactions and 5 genes.

- 2 H+ + N-(Carboxyaminomethyl)urea <=> CO2 + N-(Aminomethyl)urea in the cytosol. N-(Carboxyaminomethyl)urea aminohydrolase, encoded by WP_005082544.1 or F927_RS06010.
- H2O + N-(Aminomethyl)urea <=> N-(Hydroxymethyl)urea + Ammonium in the cytosol. N-(Aminomethyl)urea aminohydrolase, encoded by WP_005082544.1 or F927_RS06010.
- NADH + 2 Nitric oxide + 2 O2 => H+ + NAD+ + 2 Nitrate in the cytosol. nitric oxide dioxygenase (EC 1.14.12.17), encoded by 1217659.3.558_87.peg.
- H+ + NADH + Nitrate => H2O + NAD+ + Nitrite in the cytosol. nitrate reductase NADH (EC 1.7.1.1), encoded by 1217659.3.1303_34.peg.
- H+ + NADPH + Nitrate => H2O + NADP+ + Nitrite in the cytosol. nitrate reductase NADPH (EC 1.7.1.3), encoded by 1217659.3.1303_34.peg.
- NADPH + 2 Nitric oxide + 2 O2 => H+ + NADP+ + 2 Nitrate in the cytosol. nitric oxide dioxygenase (EC 1.14.12.17), encoded by 1217659.3.558_87.peg.
- H2O + 2 H+ + (-)-Ureidoglycolate => CO2 + glyoxylate + 2 Ammonium in the cytosol. Ureidoglycolate hydrolase (EC 3.5.3.19), encoded by F927_RS06015.